A KEGG organism pathway
Organism: Solea solea (common sole) (Eukaryotes > Animals > Fishes > other Teleostei) (part 1 of 2)
The steps and any description are KEGG's general ones. This genome's genes are matched to them by orthology.

## Reaction sequence 1
(1) beta-D-Glucose 6-phosphate <=> D-Glucono-1,5-lactone 6-phosphate. beta-D-Glucose 6-phosphate + NADP+ <=> D-Glucono-1,5-lactone 6-phosphate + NADPH + H+ (R02736, EC 1.1.1.363, 1.1.1.49). Catalysed by glucose-6-phosphate 1-dehydrogenase: 131468253, 131468426. Alternatively: beta-D-Glucose 6-phosphate + NAD+ <=> D-Glucono-1,5-lactone 6-phosphate + NADH + H+ (R10907, EC 1.1.1.363). Catalysed by glucose-6-phosphate 1-dehydrogenase: 131468253, 131468426.
(2) D-Glucono-1,5-lactone 6-phosphate <=> 6-Phospho-D-gluconate. D-Glucono-1,5-lactone 6-phosphate + H2O <=> 6-Phospho-D-gluconate (R02035, EC 3.1.1.31). Catalysed by 6-phosphogluconolactonase: pgls (131475913).
(3) 6-Phospho-D-gluconate <=> D-Ribulose 5-phosphate. 6-Phospho-D-gluconate + NADP+ <=> D-Ribulose 5-phosphate + CO2 + NADPH + H+ (R01528, EC 1.1.1.44). Catalysed by 6-phosphogluconate dehydrogenase: pgd (131468391). Alternatively: 6-Phospho-D-gluconate + NAD+ <=> D-Ribulose 5-phosphate + CO2 + NADH + H+ (R10221, EC 1.1.1.343). Catalysed by 6-phosphogluconate dehydrogenase: pgd.
(4) D-Ribulose 5-phosphate <=> D-Xylulose 5-phosphate (R01529, EC 5.1.3.1). Catalysed by ribulose-phosphate 3-epimerase: rpe (131474336).
(5) From the product of step 3: D-Ribulose 5-phosphate <=> D-Ribose 5-phosphate. D-Ribose 5-phosphate <=> D-Ribulose 5-phosphate (R01056, EC 5.3.1.6). Catalysed by ribose 5-phosphate isomerase A: rpia (131444420).
(6) D-Ribose 5-phosphate + D-Xylulose 5-phosphate <=> Sedoheptulose 7-phosphate + D-Glyceraldehyde 3-phosphate. Sedoheptulose 7-phosphate + D-Glyceraldehyde 3-phosphate <=> D-Ribose 5-phosphate + D-Xylulose 5-phosphate (R01641, EC 2.2.1.1). Catalysed by transketolase: tkta (131460625), 131467999, tktb (131468731).
(7) Sedoheptulose 7-phosphate + D-Glyceraldehyde 3-phosphate <=> D-Erythrose 4-phosphate + D-Fructose 6-phosphate (R08575, EC 2.2.1.2). Catalysed by transaldolase: taldo1 (131459439).
(8) D-Erythrose 4-phosphate + D-Xylulose 5-phosphate <=> D-Fructose 6-phosphate + D-Glyceraldehyde 3-phosphate. D-Fructose 6-phosphate + D-Glyceraldehyde 3-phosphate <=> D-Erythrose 4-phosphate + D-Xylulose 5-phosphate (R01067, EC 2.2.1.1). Catalysed by transketolase: tkta, 131467999, tktb.
(9) D-Fructose 6-phosphate <=> alpha-D-Glucose 6-phosphate. alpha-D-Glucose 6-phosphate <=> D-Fructose 6-phosphate (R13199, EC 5.3.1.9). Catalysed by glucose-6-phosphate isomerase: gpib (131459585), gpia (131469897).
(10) alpha-D-Glucose 6-phosphate <=> beta-D-Glucose 6-phosphate (R02739, EC 5.3.1.9). Catalysed by glucose-6-phosphate isomerase: gpib, gpia.

## Reaction sequence 2 (genes listed for only part of it)
(1) CO2 + D-Ribulose 1,5-bisphosphate <=> 3-Phospho-D-glycerate. Reaction R00024. No gene is listed for this step.
(2) 3-Phospho-D-glycerate <=> 3-Phospho-D-glyceroyl phosphate. ATP + 3-Phospho-D-glycerate <=> ADP + 3-Phospho-D-glyceroyl phosphate (R01512, EC 2.7.2.3). Catalysed by phosphoglycerate kinase: pgk1 (131458878).
(3) 3-Phospho-D-glyceroyl phosphate <=> D-Glyceraldehyde 3-phosphate. D-Glyceraldehyde 3-phosphate + Orthophosphate + NAD+ <=> 3-Phospho-D-glyceroyl phosphate + NADH + H+ (R01061, EC 1.2.1.12). Catalysed by glyceraldehyde 3-phosphate dehydrogenase (phosphorylating): gapdh (131471789).
(4) D-Glyceraldehyde 3-phosphate <=> Glycerone phosphate (R01015, EC 5.3.1.1). Catalysed by triosephosphate isomerase (TIM): 131447101, tpi1b (131471974).
(5) D-Glyceraldehyde 3-phosphate + Glycerone phosphate <=> D-Fructose 1,6-bisphosphate. D-Fructose 1,6-bisphosphate <=> Glycerone phosphate + D-Glyceraldehyde 3-phosphate (R01068, EC 4.1.2.13). Catalysed by fructose-bisphosphate aldolase, class I: aldoab (131448928), aldocb (131458835), aldoca (131462177), aldob (131472541), 131476023.
(6) D-Fructose 1,6-bisphosphate <=> D-Fructose 6-phosphate. D-Fructose 1,6-bisphosphate + H2O <=> D-Fructose 6-phosphate + Orthophosphate (R00762, EC 3.1.3.11). Catalysed by fructose-1,6-bisphosphatase I: fbp1b (131446195), fbp1a (131464236), fbp2 (131464311).
(7) D-Fructose 6-phosphate + D-Glyceraldehyde 3-phosphate <=> D-Erythrose 4-phosphate + D-Xylulose 5-phosphate. Reaction R01067 (tkta, 131467999, tktb), as in step 8 of reaction sequence 1.
(8) D-Erythrose 4-phosphate + Glycerone phosphate <=> Sedoheptulose 1,7-bisphosphate. Sedoheptulose 1,7-bisphosphate <=> Glycerone phosphate + D-Erythrose 4-phosphate (R01829, EC 4.1.2.13). Catalysed by fructose-bisphosphate aldolase, class I: aldoab, aldocb, aldoca, aldob, 131476023.
(9) From the product of step 7: D-Erythrose 4-phosphate + D-Fructose 6-phosphate <=> Sedoheptulose 7-phosphate + D-Glyceraldehyde 3-phosphate. Reaction R08575 (taldo1), as in step 7 of reaction sequence 1.
(10) From the product of step 8: Sedoheptulose 1,7-bisphosphate <=> Sedoheptulose 7-phosphate. Reaction R01845. No gene is listed for this step.
(11) Sedoheptulose 7-phosphate + D-Glyceraldehyde 3-phosphate <=> D-Ribose 5-phosphate + D-Xylulose 5-phosphate. Reaction R01641 (tkta, 131467999, tktb), as in step 6 of reaction sequence 1.
(12) D-Ribose 5-phosphate <=> D-Ribulose 5-phosphate. Reaction R01056 (rpia), as in step 5 of reaction sequence 1.
(13) From the product of step 11: D-Xylulose 5-phosphate <=> D-Ribulose 5-phosphate. Reaction R01529 (rpe), as in step 4 of reaction sequence 1.
(14) D-Ribulose 5-phosphate <=> D-Ribulose 1,5-bisphosphate. Reaction R01523. No gene is listed for this step.

## Further reactions
- Acetyl-CoA <=> Malonyl-CoA. ATP + Acetyl-CoA + HCO3- <=> ADP + Orthophosphate + Malonyl-CoA (R00742, EC 6.4.1.2). Catalysed by acetyl-CoA carboxylase / biotin carboxylase 2: acacb (131464078); acetyl-CoA carboxylase / biotin carboxylase 1: acaca (131458034).
- 3-Hydroxypropionyl-CoA <=> Propenoyl-CoA. 3-Hydroxypropionyl-CoA <=> Propenoyl-CoA + H2O (R03045, EC 4.2.1.17). Catalysed by enoyl-CoA hydratase: echs1 (131473898); enoyl-CoA hydratase / 3-hydroxyacyl-CoA dehydrogenase / 3,2-trans-enoyl-CoA isomerase: ehhadh (131450609); enoyl-CoA hydratase / long-chain 3-hydroxyacyl-CoA dehydrogenase: hadhab (131445285).
- Propanoyl-CoA <=> (S)-Methylmalonyl-CoA. ATP + Propanoyl-CoA + HCO3- <=> ADP + Orthophosphate + (S)-Methylmalonyl-CoA (R01859, EC 6.4.1.3). Catalysed by propionyl-CoA carboxylase alpha subunit: pcca (131473721); propionyl-CoA carboxylase beta subunit: pccb (131445146).
- (S)-Methylmalonyl-CoA <=> (R)-Methylmalonyl-CoA. (R)-Methylmalonyl-CoA <=> (S)-Methylmalonyl-CoA (R02765, EC 5.1.99.1). Catalysed by methylmalonyl-CoA/ethylmalonyl-CoA epimerase: mcee (131459176).
- (R)-Methylmalonyl-CoA <=> Succinyl-CoA (R00833, EC 5.4.99.2). Catalysed by methylmalonyl-CoA mutase: mmut (131443650).
- Succinate <=> Fumarate. Quinone + Succinate <=> Hydroquinone + Fumarate (R02164, EC 1.3.5.1). Catalysed by succinate dehydrogenase (ubiquinone) flavoprotein subunit: sdha (131471057); succinate dehydrogenase (ubiquinone) iron-sulfur subunit: sdhb (131460443), 131468164; succinate dehydrogenase (ubiquinone) cytochrome b560 subunit: sdhc (131472558); succinate dehydrogenase (ubiquinone) membrane anchor subunit: 131462581.
- Fumarate <=> (S)-Malate. (S)-Malate <=> Fumarate + H2O (R01082, EC 4.2.1.2). Catalysed by fumarate hydratase, class II: 131465555, 131465556.
- Crotonoyl-CoA <=> (S)-3-Hydroxybutanoyl-CoA. (S)-3-Hydroxybutanoyl-CoA <=> Crotonoyl-CoA + H2O (R03026, EC 4.2.1.17). Catalysed by enoyl-CoA hydratase: echs1; enoyl-CoA hydratase / 3-hydroxyacyl-CoA dehydrogenase / 3,2-trans-enoyl-CoA isomerase: ehhadh; enoyl-CoA hydratase / long-chain 3-hydroxyacyl-CoA dehydrogenase: hadhab.
- (S)-3-Hydroxybutanoyl-CoA <=> Acetoacetyl-CoA. (S)-3-Hydroxybutanoyl-CoA + NAD+ <=> Acetoacetyl-CoA + NADH + H+ (R01975, EC 1.1.1.35). Catalysed by 3-hydroxyacyl-CoA dehydrogenase: hadh (131466465); enoyl-CoA hydratase / 3-hydroxyacyl-CoA dehydrogenase / 3,2-trans-enoyl-CoA isomerase: ehhadh.
- Acetoacetyl-CoA <=> Acetyl-CoA. 2 Acetyl-CoA <=> CoA + Acetoacetyl-CoA (R00238, EC 2.3.1.9). Catalysed by acetyl-CoA C-acetyltransferase: acat2 (131443144), acat1 (131457905).
- Pyruvate <=> Oxaloacetate. ATP + Pyruvate + HCO3- <=> ADP + Orthophosphate + Oxaloacetate (R00344, EC 6.4.1.1). Catalysed by pyruvate carboxylase: 131457184.
- Oxaloacetate <=> (S)-Malate. (S)-Malate + NAD+ <=> Oxaloacetate + NADH + H+ (R00342, EC 1.1.1.37). Catalysed by malate dehydrogenase: 131467539, 131474248; malate dehydrogenase: mdh2 (131471779).
- 2-Oxoglutarate <=> Isocitrate. Isocitrate + NADP+ <=> 2-Oxoglutarate + CO2 + NADPH + H+ (R00267, EC 1.1.1.42). Catalysed by isocitrate dehydrogenase: idh1 (131455438), 131459870, idh2 (131469644).
- Isocitrate <=> cis-Aconitate. Isocitrate <=> cis-Aconitate + H2O (R01900, EC 4.2.1.3). Catalysed by aconitate hydratase: aco2 (131448235), aco1 (131456429), 131475332.
- cis-Aconitate <=> Citrate. Citrate <=> cis-Aconitate + H2O (R01325, EC 4.2.1.3). Catalysed by aconitate hydratase: aco2, aco1, 131475332.
- Citrate <=> Acetyl-CoA. ATP + Citrate + CoA <=> ADP + Orthophosphate + Acetyl-CoA + Oxaloacetate (R00352, EC 2.3.3.8). Catalysed by ATP citrate (pro-S)-lyase: aclyb (131448329), aclya (131475242).
- (2S)-Ethylmalonyl-CoA <=> (2R)-Ethylmalonyl-CoA (R09979, EC 5.1.99.1). Catalysed by methylmalonyl-CoA/ethylmalonyl-CoA epimerase: mcee.
- Oxaloacetate + Acetyl-CoA <=> Citrate. Citrate + CoA <=> Acetyl-CoA + H2O + Oxaloacetate (R00351, EC 2.3.3.1). Catalysed by citrate synthase: cs (131468405).
- Isocitrate <=> Oxalosuccinate. Isocitrate + NADP+ <=> Oxalosuccinate + NADPH + H+ (R01899, EC 1.1.1.42). Catalysed by isocitrate dehydrogenase: idh1, 131459870, idh2.
- Oxalosuccinate <=> 2-Oxoglutarate. Oxalosuccinate <=> 2-Oxoglutarate + CO2 (R00268, EC 1.1.1.42). Catalysed by isocitrate dehydrogenase: idh1, 131459870, idh2.
- 2-Oxoglutarate <=> L-Glutamate. L-Glutamate + NADP+ + H2O <=> 2-Oxoglutarate + Ammonia + NADPH + H+ (R00248, EC 1.4.1.3). Catalysed by glutamate dehydrogenase (NAD(P)+): glud1b (131448219), 131473629.
- Glutaryl-CoA <=> Crotonoyl-CoA. Glutaryl-CoA + Electron-transferring flavoprotein <=> Crotonoyl-CoA + Reduced electron-transferring flavoprotein + CO2 (R02488, EC 1.3.8.6). Catalysed by glutaryl-CoA dehydrogenase: gcdha (131466409), gcdhb (131476172).
- L-2-Aminoadipate <=> 2-Oxoadipate. L-2-Aminoadipate + 2-Oxoglutarate <=> 2-Oxoadipate + L-Glutamate (R01939, EC 2.6.1.39). Catalysed by kynurenine/2-aminoadipate aminotransferase: aadat (131455794).
- Glycine <=> L-Serine. 5,10-Methylenetetrahydrofolate + Glycine + H2O <=> Tetrahydrofolate + L-Serine (R00945, EC 2.1.2.1). Catalysed by glycine hydroxymethyltransferase: shmt2 (131461000), 131468210, shmt1 (131475950).
- L-Serine <=> Hydroxypyruvate. L-Serine + Glyoxylate <=> Hydroxypyruvate + Glycine (R00588, EC 2.6.1.45). Catalysed by alanine-glyoxylate transaminase / serine-glyoxylate transaminase / serine-pyruvate transaminase: agxtb (131462413), agxta (131465721).
- Hydroxypyruvate <=> D-Glycerate. D-Glycerate + NAD+ <=> Hydroxypyruvate + NADH + H+ (R01388, EC 1.1.1.81). Catalysed by glyoxylate/hydroxypyruvate reductase: grhprb (131467291), grhpra (131472962).
- D-Glycerate <=> 2-Phospho-D-glycerate. D-Glycerate + ATP <=> 2-Phospho-D-glycerate + ADP (R08572, EC 2.7.1.165). Catalysed by glycerate 2-kinase: glyctk (131460616).
- 2-Phospho-D-glycerate <=> Phosphoenolpyruvate. 2-Phospho-D-glycerate <=> Phosphoenolpyruvate + H2O (R00658, EC 4.2.1.11). Catalysed by enolase 1/2/3: 131447102, eno3 (131455842), eno1b (131461504), eno1a (131468943), 131471031.
- 5-Carboxy-2-pentenoyl-CoA <=> (3S)-3-Hydroxyadipyl-CoA. 5-Carboxy-2-pentenoyl-CoA + H2O <=> (3S)-3-Hydroxyadipyl-CoA (R06942, EC 4.2.1.17). Catalysed by enoyl-CoA hydratase: echs1; enoyl-CoA hydratase / 3-hydroxyacyl-CoA dehydrogenase / 3,2-trans-enoyl-CoA isomerase: ehhadh; enoyl-CoA hydratase / long-chain 3-hydroxyacyl-CoA dehydrogenase: hadhab.
- (3S)-3-Hydroxyadipyl-CoA <=> 3-Oxoadipyl-CoA. (3S)-3-Hydroxyadipyl-CoA + NAD+ <=> 3-Oxoadipyl-CoA + NADH + H+ (R06941, EC 1.1.1.35). Catalysed by 3-hydroxyacyl-CoA dehydrogenase: hadh; enoyl-CoA hydratase / 3-hydroxyacyl-CoA dehydrogenase / 3,2-trans-enoyl-CoA isomerase: ehhadh.
- Oxaloacetate <=> L-Aspartate. L-Aspartate + 2-Oxoglutarate <=> Oxaloacetate + L-Glutamate (R00355, EC 2.6.1.1). Catalysed by aspartate aminotransferase, cytoplasmic: 131467537, got1 (131474385); aspartate aminotransferase, mitochondrial: got2b (131460020).
- Pyruvate <=> L-Alanine. L-Alanine + 2-Oxoglutarate <=> Pyruvate + L-Glutamate (R00258, EC 2.6.1.2). Catalysed by alanine transaminase: si:ch211-217a12.1 (131456210), gpt (131456563), 131466015, 131466092, 131468848.
- Acetate <=> Acetyl-CoA. ATP + Acetate + CoA <=> AMP + Diphosphate + Acetyl-CoA (R00235, EC 6.2.1.1). Catalysed by acetyl-CoA synthetase: acss1 (131443584), acss2l (131467547), 131468105.
- Formate + Tetrahydrofolate <=> 10-Formyltetrahydrofolate. Tetrahydrofolate + Formate + ATP <=> ADP + Orthophosphate + 10-Formyltetrahydrofolate (R00943, EC 6.3.4.3). Catalysed by methylenetetrahydrofolate dehydrogenase (NADP+) / methenyltetrahydrofolate cyclohydrolase / formyltetrahydrofolate synthetase: mthfd1b (131445124).
- 10-Formyltetrahydrofolate <=> 5,10-Methenyltetrahydrofolate. 5,10-Methenyltetrahydrofolate + H2O <=> 10-Formyltetrahydrofolate + H+ (R01655, EC 3.5.4.9). Catalysed by methylenetetrahydrofolate dehydrogenase (NADP+) / methenyltetrahydrofolate cyclohydrolase / formyltetrahydrofolate synthetase: mthfd1b.
- 5,10-Methenyltetrahydrofolate <=> 5,10-Methylenetetrahydrofolate. 5,10-Methylenetetrahydrofolate + NADP+ <=> 5,10-Methenyltetrahydrofolate + NADPH (R01220, EC 1.5.1.5). Catalysed by methylenetetrahydrofolate dehydrogenase (NADP+) / methenyltetrahydrofolate cyclohydrolase / formyltetrahydrofolate synthetase: mthfd1b.
- (2R)-3-Sulfolactate <=> 3-Sulfopyruvate. (2R)-3-Sulfolactate + NAD+ <=> 3-Sulfopyruvate + NADH + H+ (R07136, EC 1.1.1.37). Catalysed by malate dehydrogenase: 131467539, 131474248; malate dehydrogenase: mdh2.
- 3-Oxopropanoate <=> Acetyl-CoA. 3-Oxopropanoate + CoA + NAD+ <=> Acetyl-CoA + CO2 + NADH + H+ (R00705, EC 1.2.1.18, 1.2.1.27). Catalysed by malonate-semialdehyde dehydrogenase (acetylating) / methylmalonate-semialdehyde dehydrogenase: aldh6a1 (131443616).
- 3-Oxopropanoate <=> Acetyl-CoA. 3-Oxopropanoate + CoA + NADP+ <=> Acetyl-CoA + CO2 + NADPH + H+ (R00706, EC 1.2.1.18). Catalysed by malonate-semialdehyde dehydrogenase (acetylating) / methylmalonate-semialdehyde dehydrogenase: aldh6a1.
- Glycerone <=> Glycerone phosphate. ATP + Glycerone <=> ADP + Glycerone phosphate (R01011, EC 2.7.1.29). Catalysed by triose/dihydroxyacetone kinase / FAD-AMP lyase (cyclizing): tkfc (131456800).
- D-Fructose 6-phosphate <=> D-Fructose 1,6-bisphosphate. ATP + D-Fructose 6-phosphate <=> ADP + D-Fructose 1,6-bisphosphate (R00756, EC 2.7.1.11). Catalysed by 6-phosphofructokinase 1: pfkla (131445138), 131460731, pfkmb (131461261), pfkpa (131461709), pfkma (131469119).
- (S)-Malate <=> Pyruvate + CO2. (S)-Malate + NADP+ <=> Pyruvate + CO2 + NADPH + H+ (R00216, EC 1.1.1.40). Catalysed by malate dehydrogenase (oxaloacetate-decarboxylating)(NADP+): me3 (131455287), me1 (131471878).
- Sulfate <=> Adenylyl sulfate. ATP + Sulfate <=> Diphosphate + Adenylyl sulfate (R00529, EC 2.7.7.4). Catalysed by 3'-phosphoadenosine 5'-phosphosulfate synthase: papss1 (131466848), 131474410.
- Adenylyl sulfate <=> 3'-Phosphoadenylyl sulfate. ATP + Adenylyl sulfate <=> ADP + 3'-Phosphoadenylyl sulfate (R00509, EC 2.7.1.25). Catalysed by 3'-phosphoadenosine 5'-phosphosulfate synthase: papss1, 131474410.
- Acetaldehyde <=> Acetate. Acetaldehyde + NAD+ + H2O <=> Acetate + NADH + H+ (R00710, EC 1.2.1.3). Catalysed by aldehyde dehydrogenase (NAD+): aldh3a2b (131458190), 131462663, 131462664, 131470878, aldh16a1 (131475151); aldehyde dehydrogenase family 9 member A1: aldh9a1b (131458513), aldh9a1a.1 (131466122); aldehyde dehydrogenase family 7 member A1: aldh7a1 (131465583).
- Acetaldehyde <=> Acetate. Acetaldehyde + NADP+ + H2O <=> Acetate + NADPH + H+ (R00711, EC 1.2.1.5). Catalysed by aldehyde dehydrogenase (NAD(P)+): aldh3b4 (131463539), aldh3b1 (131476147).
- Glycolate <=> Glyoxylate. Glycolate + NADP+ <=> Glyoxylate + NADPH + H+ (R00465, EC 1.1.1.79). Catalysed by glyoxylate/hydroxypyruvate reductase: grhprb, grhpra.
- Glycolate <=> Glyoxylate. Glycolate + Oxygen <=> Glyoxylate + Hydrogen peroxide (R00475, EC 1.1.3.15). Catalysed by (S)-2-hydroxy-acid oxidase: hao2 (131451413), hao1 (131475023).
- Succinate <=> Succinyl-CoA. ITP + Succinate + CoA <=> IDP + Orthophosphate + Succinyl-CoA (R00727, EC 6.2.1.4). Catalysed by succinyl-CoA synthetase alpha subunit: suclg1 (131467617); succinyl-CoA synthetase beta subunit: sucla2 (131444151), suclg2 (131460550).
- Fumarate + Acetoacetate <=> 4-Fumarylacetoacetate. Acetoacetate + Fumarate <=> 4-Fumarylacetoacetate + H2O (R01364, EC 3.7.1.2). Catalysed by fumarylacetoacetase: fah (131459721).
- Pyruvate <=> Phosphoenolpyruvate. ATP + Pyruvate <=> ADP + Phosphoenolpyruvate (R00200, EC 2.7.1.40). Catalysed by pyruvate kinase: 131444914, pkma (131459475), pkmb (131470612), pklr (131471415).
- Pyruvate <=> Acetyl-CoA. Pyruvate + CoA + NAD+ <=> Acetyl-CoA + CO2 + NADH + H+ (R00209, EC 1.2.1.104). Catalysed by pyruvate dehydrogenase E1 component subunit alpha: 131458823, 131472730; pyruvate dehydrogenase E1 component subunit beta: pdhb (131461492); dihydrolipoyl dehydrogenase: dldh (131470044); pyruvate dehydrogenase E2 component (dihydrolipoyllysine-residue acetyltransferase): dlat (131458381).
- Succinate semialdehyde <=> Succinate. Succinate semialdehyde + NAD+ + H2O <=> Succinate + NADH + H+ (R00713, EC 1.2.1.24). Catalysed by succinate-semialdehyde dehydrogenase: aldh5a1 (131471138).
- Oxaloacetate <=> Phosphoenolpyruvate. GTP + Oxaloacetate <=> GDP + Phosphoenolpyruvate + CO2 (R00431, EC 4.1.1.32). Catalysed by phosphoenolpyruvate carboxykinase (GTP): pck1 (131460497), pck2 (131467059).
- Oxaloacetate <=> Phosphoenolpyruvate. ITP + Oxaloacetate <=> IDP + Phosphoenolpyruvate + CO2 (R00726, EC 4.1.1.32). Catalysed by phosphoenolpyruvate carboxykinase (GTP): pck1, pck2.
- L-Glutamate <=> 2-Oxoglutarate. L-Glutamate + NAD+ + H2O <=> 2-Oxoglutarate + Ammonia + NADH + H+ (R00243, EC 1.4.1.3). Catalysed by glutamate dehydrogenase (NAD(P)+): glud1b, 131473629.
- 2-Oxoglutarate <=> Succinyl-CoA. 2-Oxoglutarate + CoA + NAD+ <=> Succinyl-CoA + CO2 + NADH + H+ (R08549, EC 1.2.1.105). Catalysed by 2-oxoglutarate dehydrogenase E1 component: 131446557, ogdha (131463591), ogdhl (131473874); dihydrolipoyl dehydrogenase: dldh; 2-oxoglutarate dehydrogenase E2 component (dihydrolipoamide succinyltransferase): 131443759, dlst (131444615).

This pathway is Microbial metabolism in diverse environments - Solea solea (common sole).
KEGG pathway ssoe01120
Class: Pathway map
